Glycine, serine, alanine, and threonine metabolism in Blautia wexlerae DSM 19850
Subsystem of AGORA2 Blautia wexlerae DSM 19850, a genome-scale metabolic model of Blautia wexlerae DSM 19850, version 2.01. It holds 15 reactions and 24 genes.

1. aspartate kinase, irreversible (ASPKi)
   L-aspartate + ATP => 4-Phospho-L-aspartate + ADP  (cytosol)
   Genes: (g.207068.CDS.1294 or g.207068.CDS.3021) or g.207068.CDS.1052

2. aspartate-semialdehyde dehydrogenase (ASAD), EC 1.2.1.11
   L-Aspartate 4-semialdehyde + Nicotinamide adenine dinucleotide phosphate + hydrogenphosphate <=> 4-Phospho-L-aspartate + proton + Nicotinamide adenine dinucleotide phosphate - reduced  (cytosol)
   Genes: g.207068.CDS.305 or g.207068.CDS.305
   MetaNetX MNXR832

3. Choline sulfate sulfohydrolase (CHOLSH), EC 3.1.6.6
   Choline sulfate + Water => Choline + proton + sulfate  (cytosol)
   Genes: g.207068.CDS.1970
   MetaNetX MNXR1156

4. choline dehydrogenase (CHOLD), EC 1.1.1.-, 1.1.1.1
   Choline + Nicotinamide adenine dinucleotide => betaine aldehyde + proton + Nicotinamide adenine dinucleotide - reduced  (cytosol)
   Genes: g.207068.CDS.916 or g.207068.CDS.2324 or g.207068.CDS.1559 or g.207068.CDS.2388 or g.207068.CDS.3033
   Rhea 33054; KEGG R08557; MetaNetX MNXR96697

5. glycine cleavage complex (GCCb), EC 2.1.2.10
   S-Aminomethyldihydrolipoylprotein + 5,6,7,8-Tetrahydrofolate => Dihydrolipolprotein + 5,10-Methylenetetrahydrofolate + Ammonium  (cytosol)
   Genes: g.207068.CDS.2257
   MetaNetX MNXR82977

6. Glycine Hydroxymethyltransferase, Reversible (GHMT2r), EC 2.1.2.1
   L-serine + 5,6,7,8-Tetrahydrofolate <=> Glycine + Water + 5,10-Methylenetetrahydrofolate  (cytosol)
   Genes: g.207068.CDS.2802
   Rhea 15484; KEGG R00945; MetaNetX MNXR100142

7. homoserine dehydrogenase (NADH) (HSDx), EC 1.1.1.3
   L-homoserine + Nicotinamide adenine dinucleotide <=> L-Aspartate 4-semialdehyde + proton + Nicotinamide adenine dinucleotide - reduced  (cytosol)
   Genes: (g.207068.CDS.66 or g.207068.CDS.1506) or (g.207068.CDS.66 or g.207068.CDS.1506)
   MetaNetX MNXR3044

8. homoserine dehydrogenase (NADPH) (HSDy), EC 1.1.1.3
   L-homoserine + Nicotinamide adenine dinucleotide phosphate <=> L-Aspartate 4-semialdehyde + proton + Nicotinamide adenine dinucleotide phosphate - reduced  (cytosol)
   Genes: (g.207068.CDS.66 or g.207068.CDS.1506) or (g.207068.CDS.66 or g.207068.CDS.1506)
   MetaNetX MNXR3045

9. homoserine kinase (HSK), EC 2.7.1.39
   ATP + L-homoserine => ADP + proton + O-phosphonato-L-homoserine(2-)  (cytosol)
   Genes: g.207068.CDS.2808
   Rhea 13988; KEGG R01771; MetaNetX MNXR100737

10. Threonine Synthase (THRS), EC 4.2.3.1
   Water + O-phosphonato-L-homoserine(2-) => hydrogenphosphate + L-threonine  (cytosol)
   Genes: g.207068.CDS.2842
   KEGG R01466; MetaNetX MNXR104846

11. Threonine aldolase (THRAi)
   L-threonine => Acetaldehyde + Glycine  (cytosol)
   Genes: g.207068.CDS.3507

12. L-threonine dehydrogenase (THRD), EC 1.1.1.103
   Nicotinamide adenine dinucleotide + L-threonine => L-2-amino-3-oxobutanoic acid + proton + Nicotinamide adenine dinucleotide - reduced  (cytosol)
   Genes: g.207068.CDS.3350 or g.207068.CDS.3350
   MetaNetX MNXR69968

13. L-Threonine Deaminase (THRD_L), EC 4.3.1.19
   L-threonine => 2-Oxobutanoate + Ammonium  (cytosol)
   Genes: g.207068.CDS.47 or g.207068.CDS.4352
   KEGG R00996; MetaNetX MNXR104714

14. 3-Phospho-D-glycerateNAD+ 2-oxidoreductase (PGCDr), EC 1.1.1.95
   3-Phospho-D-glycerate + Nicotinamide adenine dinucleotide <=> 3-phosphonatooxypyruvate(3-) + proton + Nicotinamide adenine dinucleotide - reduced  (cytosol)
   Genes: g.207068.CDS.4166 or g.207068.CDS.395 or g.207068.CDS.1761
   MetaNetX MNXR4184

15. Phosphoserine Transaminase (PSERT), EC 2.6.1.52
   3-phosphonatooxypyruvate(3-) + L-glutamate => 2-Oxoglutarate + O-Phospho-L-serine  (cytosol)
   Genes: g.207068.CDS.11
   Rhea 14332; KEGG R04173; MetaNetX MNXR103225

Genes: g.207068.CDS.305, g.207068.CDS.1294, g.207068.CDS.3021, g.207068.CDS.1052, g.207068.CDS.916, g.207068.CDS.2324, g.207068.CDS.1559, g.207068.CDS.2388, g.207068.CDS.3033, g.207068.CDS.1970, g.207068.CDS.2257, g.207068.CDS.2802, g.207068.CDS.66, g.207068.CDS.1506, g.207068.CDS.2808, g.207068.CDS.4166, g.207068.CDS.395, g.207068.CDS.1761, g.207068.CDS.11, g.207068.CDS.3507, g.207068.CDS.3350, g.207068.CDS.47, g.207068.CDS.4352, g.207068.CDS.2842